Path2Models BMID000000142442: Aminoacyl-tRNA biosynthesis
Organism: Bacillus anthracis str. H9401
26 reactions and 34 genes.
The model assigns no subsystems; reactions are grouped by the KEGG pathway of their KEGG reaction, so a group may be only a fragment of its pathway. Arrows are two-way because the pipeline did not curate directions.

1. selenophosphate:L-seryl-tRNASec selenium transferase, EC 2.9.1.1
   H(+) + phosphate + L-selenocysteinyl-tRNA(Sec) ⇌ selenophosphate + L-seryl-tRNA(Sec)  (intracellular)
   Genes: H9401_4870
   KEGG R08219

2. L-serine:tRNASec ligase (AMP-forming), EC 6.1.1.11
   H(+) + ATP + L-serine + tRNA(Sec) ⇌ diphosphate(3-) + AMP + L-seryl-tRNA(Sec)  (intracellular)
   Genes: H9401_0012
   KEGG R08218

3. L-Isoleucine:tRNA(Ile) ligase (AMP-forming), EC 6.1.1.5
   H(+) + diphosphate(3-) + AMP + L-isoleucyl-tRNA(Ile) ⇌ L-isoleucine zwitterion + ATP + tRNA(Ile)  (intracellular)
   Genes: H9401_2068 or H9401_3845
   KEGG R03656

4. L-Asparagine:tRNA(Asn) ligase (AMP-forming), EC 6.1.1.22
   H(+) + diphosphate(3-) + AMP + Asn-tRNA(Asn) ⇌ L-asparagine zwitterion + ATP + tRNA(Asn)  (intracellular)
   Genes: H9401_4581
   KEGG R03648

5. L-Aspartate:tRNAAsp ligase (AMP-forming), EC 6.1.1.-, 6.1.1.23
   ATP + L-aspartate(1-) + tRNA(Asn) ⇌ diphosphate(3-) + AMP + L-aspartyl-tRNA(Asn)  (intracellular)
   Genes: H9401_2072
   KEGG R03647

6. L-Aspartate:tRNA(Asp) ligase (AMP-forming), EC 6.1.1.12, 6.1.1.23
   ATP + L-aspartate(1-) + tRNA(Asp) ⇌ diphosphate(3-) + AMP + L-aspartyl-tRNA(Asn)  (intracellular)
   Genes: H9401_4419 or H9401_2072
   KEGG R05577

7. Asp-tRNA(Asn):L-glutamine amido-ligase (ADP-forming), EC 6.3.5.6
   H2O + ATP + L-glutamine zwitterion + L-aspartyl-tRNA(Asn) ⇌ 2 H(+) + ADP + L-glutamate + Asn-tRNA(Asn) + phosphate  (intracellular)
   Genes: H9401_0296 or H9401_0297 or H9401_0298
   KEGG R04212

8. Glu-tRNA(Gln):L-glutamine amido-ligase(ADP-forming), EC 6.3.5.7
   H2O + ATP + L-glutamine zwitterion + L-glutamyl-tRNA(Glu) ⇌ 2 H(+) + ADP + L-glutamate + Gln-tRNA(Gln) + phosphate  (intracellular)
   Genes: H9401_0296 or H9401_0297 or H9401_0298
   KEGG R03905

9. L-Glutamate:tRNA(Gln) ligase (AMP-forming), EC 6.1.1.24
   H(+) + ATP + tRNA(Gln) + L-glutamate ⇌ diphosphate(3-) + AMP + L-glutamyl-tRNA(Glu)  (intracellular)
   Genes: H9401_0081
   KEGG R03651

10. L-glutamate:tRNA(Glu) ligase (AMP-forming), EC 6.1.1.17, 6.1.1.24
   ATP + L-glutamate + tRNA(Glu) ⇌ diphosphate(3-) + AMP + L-glutamyl-tRNA(Glu)  (intracellular)
   Genes: H9401_0081
   KEGG R05578

11. L-Histidine:tRNA(His) ligase (AMP-forming), EC 6.1.1.21
   H(+) + diphosphate(3-) + AMP + L-histidyl-tRNA(His) ⇌ L-histidine zwitterion + ATP + tRNA(His)  (intracellular)
   Genes: H9401_3214 or H9401_4420
   KEGG R03655

12. L-Phenylalanine:tRNA(Ala) ligase (AMP-forming), EC 6.1.1.20
   H(+) + diphosphate(3-) + AMP + L-phenylalanyl-tRNA(Phe) ⇌ ATP + tRNA(Phe) + L-phenylalanine  (intracellular)
   Genes: H9401_4582 or H9401_4583
   KEGG R03660

13. L-Arginine:tRNA(Arg) ligase (AMP-forming), EC 6.1.1.19
   2 H(+) + diphosphate(3-) + AMP + Arg-tRNA(Arg) ⇌ ATP + L-argininium(1+) + tRNA(Arg)  (intracellular)
   Genes: H9401_2063 or H9401_5352
   KEGG R03646

14. L-Cysteine:tRNA(Cys) ligase (AMP-forming), EC 6.1.1.16
   H(+) + ATP + L-cysteine zwitterion + tRNA(Cys) ⇌ diphosphate(3-) + AMP + L-cysteinyl-tRNA(Cys)  (intracellular)
   Genes: H9401_0083
   KEGG R03650

15. glycine:tRNA(Gly) ligase (AMP-forming), EC 6.1.1.14
   H(+) + diphosphate(3-) + AMP + glycyl-tRNA(Gly) ⇌ glycine + ATP + tRNA(Gly)  (intracellular)
   Genes: H9401_4913
   KEGG R03654

16. L-Serine:tRNA(Ser) ligase (AMP-forming), EC 6.1.1.11
   H(+) + diphosphate(3-) + AMP + L-seryl-tRNA(Ser) ⇌ ATP + L-serine + tRNA(Ser)  (intracellular)
   Genes: H9401_0012
   KEGG R03662

17. L-Methionine:tRNAMet ligase (AMP-forming), EC 6.1.1.10
   H(+) + diphosphate(3-) + AMP + Met-tRNA(Met) ⇌ ATP + L-methionine zwitterion + tRNA(Met)  (intracellular)
   Genes: H9401_0033 or H9401_5035
   KEGG R03659

18. L-Valine:tRNAVal ligase (AMP-forming), EC 6.1.1.9
   H(+) + diphosphate(3-) + AMP + L-valyl-tRNA(Val) ⇌ L-valine zwitterion + ATP + tRNA(Val)  (intracellular)
   Genes: H9401_4477
   KEGG R03665

19. L-Alanine:tRNA(Ala) ligase (AMP-forming), EC 6.1.1.7
   H(+) + diphosphate(3-) + AMP + Ala-tRNA(Ala) ⇌ ATP + L-alanine zwitterion + tRNA(Ala)  (intracellular)
   Genes: H9401_4405
   KEGG R03038

20. L-Lysine:tRNALys ligase (AMP-forming), EC 6.1.1.6
   H(+) + ATP + L-lysinium(1+) + MNXM95609 ⇌ diphosphate(3-) + AMP + L-lysyl-tRNA(Lys)  (intracellular)
   Genes: H9401_0071
   KEGG R03658

21. L-Leucine:tRNA(Leu) ligase (AMP-forming), EC 6.1.1.4
   H(+) + diphosphate(3-) + AMP + Leu-tRNA(Leu) ⇌ L-leucine zwitterion + ATP + tRNA(Leu)  (intracellular)
   Genes: H9401_4769
   KEGG R03657

22. L-Threonine:tRNA(Thr) ligase (AMP-forming), EC 6.1.1.3
   H(+) + diphosphate(3-) + AMP + L-threonyl-tRNA(Thr) ⇌ L-threonine zwitterion + ATP + tRNA(Thr)  (intracellular)
   Genes: H9401_2267 or H9401_4599
   KEGG R03663

23. L-Tryptophan -tRNA(Trp) ligase (AMP-forming), EC 6.1.1.2
   H(+) + diphosphate(3-) + AMP + L-tryptophyl-tRNA(Trp) ⇌ ATP + tRNA(Trp) + L-tryptophan zwitterion  (intracellular)
   Genes: H9401_1117 or H9401_3242
   KEGG R03664

24. L-Tyrosine:tRNA(Tyr) ligase (AMP-forming), EC 6.1.1.1
   H(+) + diphosphate(3-) + AMP + L-tyrosyl-tRNA(Tyr) ⇌ ATP + L-tyrosine zwitterion + tRNA(Tyr)  (intracellular)
   Genes: H9401_4687 or H9401_5068
   KEGG R02918

25. L-proline:tRNA(Pro) ligase (AMP-forming), EC 6.1.1.15
   H(+) + diphosphate(3-) + AMP + L-prolyl-tRNA(Pro) ⇌ L-proline + ATP + tRNA(Pro)  (intracellular)
   Genes: H9401_0375 or H9401_3768
   KEGG R03661

26. 10-Formyltetrahydrofolate:L-methionyl-tRNA N-formyltransferase, EC 2.1.2.9
   (6S)-5,6,7,8-tetrahydrofolate + N-formylmethionyl-tRNA(fMet) ⇌ 10-formyltetrahydrofolate(2-) + Met-tRNA(Met)  (intracellular)
   Genes: H9401_3815
   KEGG R03940

Genes: H9401_4870, H9401_3815, H9401_2068, H9401_3845, H9401_4581, H9401_3214, H9401_4420, H9401_4582, H9401_4583, H9401_2063, H9401_5352, H9401_0083, H9401_4913, H9401_4419, H9401_2072, H9401_0012, H9401_0033, H9401_5035, H9401_4477, H9401_4405, H9401_0071, H9401_4769, H9401_2267, H9401_4599, H9401_1117, H9401_3242, H9401_4687, H9401_5068, H9401_0375, H9401_3768, H9401_0296, H9401_0297, H9401_0298, H9401_0081